Path2Models BMID000000141778: Cysteine and methionine metabolism
Organism: Desulfurobacterium thermolithotrophum (strain DSM 11699 / BSA)
25 reactions and 33 genes.
The model assigns no subsystems; reactions are grouped by the KEGG pathway of their KEGG reaction, so a group may be only a fragment of its pathway. Arrows are two-way because the pipeline did not curate directions.

1. ATP:L-aspartate 4-phosphotransferase, EC 2.7.2.4
   ATP + L-aspartate(1-) <-> 4-phosphonato-L-aspartic acid(2-) + ADP  (intracellular)
   Genes: Dester_0231 or MetaCyc_GHGF_234_MONOMER

2. L-Aspartate-4-semialdehyde:NADP+ oxidoreductase (phosphorylating), EC 1.2.1.11
   H(+) + 4-phosphonato-L-aspartic acid(2-) + NADPH <-> L-aspartate 4-semialdehyde + NADP(+) + phosphate  (intracellular)
   Genes: Dester_1175 or MetaCyc_GHGF_1210_MONOMER

3. L-Homoserine:NAD+ oxidoreductase, EC 1.1.1.3
   H(+) + NADH(2-) + L-aspartate 4-semialdehyde <-> L-homoserine zwitterion + NAD(+)  (intracellular)
   Genes: Dester_0104

4. L-homoserine:NADP+ oxidoreductase, EC 1.1.1.3
   H(+) + L-aspartate 4-semialdehyde + NADPH <-> L-homoserine zwitterion + NADP(+)  (intracellular)
   Genes: Dester_0104 or MetaCyc_GHGF_104_MONOMER

5. 5-Methylthio-5-deoxy-D-ribose-1-phosphate ketol-isomerase, EC 5.3.1.23
   S-methyl-5-thio-alpha-D-ribose 1-phosphate(2-) <-> S-methyl-5-thio-D-ribulose 1-phosphate(2-)  (intracellular)
   Genes: Dester_1331 or MetaCyc_GHGF_1368_MONOMER

6. S-methyl-5'-thioadenosine:phosphate S-methyl-5-thio-alpha-D-ribosyl-transferase, EC 2.4.2.28
   adenine + S-methyl-5-thio-alpha-D-ribose 1-phosphate(2-) <-> 5'-S-methyl-5'-thioadenosine + phosphate  (intracellular)
   Genes: Dester_0235 or Dester_1490 or MetaCyc_GHGF_239_MONOMER or MetaCyc_GHGF_1540_MONOMER

7. S-adenosylmethioninamine:putrescine 3-aminopropyltransferase, EC 2.5.1.16
   H(+) + spermidine(3+) + 5'-S-methyl-5'-thioadenosine <-> putrescine + S-adenosylmethioninaminium  (intracellular)
   Genes: Dester_0228 or MetaCyc_GHGF_231_MONOMER

8. S-adenosyl-L-methionine carboxy-lyase [(5-deoxy-5-adenosyl)(3-aminopropyl)methylsulfonium-forming], EC 4.1.1.50
   H(+) + S-adenosyl-L-methionine <-> CO(2) + S-adenosylmethioninaminium  (intracellular)
   Genes: Dester_0994 or Dester_1117 or MetaCyc_GHGF_1149_MONOMER

9. S-adenosylmethioninamine:spermidine 3-aminopropyltransferase, EC 2.5.1.16, 2.5.1.22
   H(+) + 5'-S-methyl-5'-thioadenosine + spermine(4+) <-> spermidine(3+) + S-adenosylmethioninaminium  (intracellular)
   Genes: Dester_0228

10. O3-acetyl-L-serine:hydrogen-sulfide 2-amino-2-carboxyethyltransferase, EC 2.5.1.47, 2.5.1.49, 2.5.1.65, 4.2.99.8
   acetate + L-cysteine zwitterion <-> O-acetyl-L-serine zwitterion + hydrogen sulfide  (intracellular)
   Genes: Dester_0945 or MetaCyc_GHGF_973_MONOMER

11. acetyl-CoA:L-serine O-acetyltransferase, EC 2.3.1.30
   CoA + O-acetyl-L-serine zwitterion <-> acetyl-CoA(4-) + L-serine  (intracellular)
   Genes: Dester_0605 or MetaCyc_GHGF_628_MONOMER

12. O3-Acetyl-L-serine acetate-lyase (adding hydrogen sulfide), EC 2.5.1.47, 2.5.1.48
   H(+) + S-sulfo-L-cysteine + acetate <-> trioxidosulfanidosulfate(1-) + O-acetyl-L-serine zwitterion  (intracellular)
   Genes: MetaCyc_GHGF_973_MONOMER

13. L-cysteate:2-oxoglutarate aminotransferase, EC 2.6.1.1
   2-oxoglutarate + L-cysteate(1-) <-> 3-sulfonatopyruvate(2-) + L-glutamate  (intracellular)
   Genes: Dester_1115 or MetaCyc_GHGF_1147_MONOMER

14. 3-sulfino-L-alanine:2-oxoglutarate aminotransferase, EC 2.6.1.-, 2.6.1.1
   2-oxoglutarate + 3-sulfino-L-alanine <-> 3-sulfinyl-pyruvate + L-glutamate  (intracellular)
   Genes: Dester_1115

15. L-Cysteine:2-oxoglutarate aminotransferase, EC 2.6.1.1, 2.6.1.3
   2-oxoglutarate + L-cysteine zwitterion <-> 3-mercaptopyruvate + L-glutamate  (intracellular)
   Genes: Dester_1115

16. L-cysteine:2-oxoglutarate aminotransferase, EC 2.6.1.1
   2-oxoglutarate + L-cysteine zwitterion <-> 3-mercaptopyruvate + glutamate(1-)  (intracellular)
   Genes: Dester_1115

17. 5-Methyltetrahydrofolate:L-homocysteine S-methyltransferase, EC 2.1.1.13, 2.1.1.14
   L-methionine zwitterion + (6S)-5,6,7,8-tetrahydrofolate <-> homocysteine zwitterion + 5-methyltetrahydrofolate(2-)  (intracellular)
   Genes: Dester_1158 or Dester_0253 or MetaCyc_GHGF_1193_MONOMER

18. 5-Methyltetrahydropteroyltri-L-glutamate:L-homocysteine S-methyltransferase, EC 2.1.1.14
   homocysteine zwitterion + 5-methyltetrahydropteroyltri-L-glutamate(4-) <-> tetrahydropteroyltri-L-glutamate(4-) + L-methionine zwitterion  (intracellular)
   Genes: Dester_0253 or Dester_1158 or MetaCyc_GHGF_257_MONOMER

19. ATP:L-methionine S-adenosyltransferase, EC 2.5.1.6
   H2O + ATP + L-methionine zwitterion <-> diphosphate(3-) + S-adenosyl-L-methionine + phosphate  (intracellular)
   Genes: Dester_0803 or MetaCyc_GHGF_830_MONOMER

20. S-Adenosyl-L-methionine:DNA (cytosine-5-)-methyltransferase, EC 2.1.1.37
   H(+) + a DNA 5-methylcytosine + S-adenosyl-L-homocysteine <-> DNA-Cytosines + S-adenosyl-L-methionine  (intracellular)
   Genes: Dester_0402 or MetaCyc_GHGF_414_MONOMER

21. S-Adenosyl-L-methionine:L-homocysteine S-methyltransferase, EC 2.1.1.-, 2.1.1.10
   H(+) + S-adenosyl-L-homocysteine + L-methionine zwitterion <-> homocysteine zwitterion + S-adenosyl-L-methionine  (intracellular)
   Genes: Dester_0253 or Dester_1158

22. S-Adenosyl-L-homocysteine hydrolase, EC 3.3.1.1
   S-adenosyl-L-homocysteine + H2O <-> homocysteine zwitterion + adenosine  (intracellular)
   Genes: Dester_1104 or MetaCyc_GHGF_1136_MONOMER

23. Trimethylaminoacetate:L-homosysteine S-methyltransferase, EC 2.1.1.5
   homocysteine zwitterion + betaine <-> N,N-dimethylglycine zwitterion + L-methionine zwitterion  (intracellular)
   Genes: Dester_0253 or Dester_1158

24. S-(5-deoxy-D-ribos-5-yl)-L-homocysteine homocysteine-lyase [(4S)-4,5-dihydroxypentan-2,3-dione-forming], EC 4.4.1.21
   homocysteine zwitterion + (S)-4,5-dihydroxypentane-2,3-dione <-> S-(5-deoxy-D-ribos-5-yl)-L-homocysteine zwitterion  (intracellular)

25. S-Adenosyl-L-homocysteine homocysteinylribohydrolase, EC 3.2.2.9
   adenine + S-(5-deoxy-D-ribos-5-yl)-L-homocysteine zwitterion <-> S-adenosyl-L-homocysteine + H2O  (intracellular)

Genes: Dester_0231, MetaCyc_GHGF_234_MONOMER, Dester_1175, MetaCyc_GHGF_1210_MONOMER, Dester_0104, MetaCyc_GHGF_104_MONOMER, Dester_1331, MetaCyc_GHGF_1368_MONOMER, Dester_0235, Dester_1490, MetaCyc_GHGF_239_MONOMER, MetaCyc_GHGF_1540_MONOMER, Dester_0228, MetaCyc_GHGF_231_MONOMER, Dester_0994, Dester_1117, MetaCyc_GHGF_1149_MONOMER, Dester_1158, Dester_0253, MetaCyc_GHGF_1193_MONOMER, MetaCyc_GHGF_257_MONOMER, Dester_0803, MetaCyc_GHGF_830_MONOMER, Dester_1104, MetaCyc_GHGF_1136_MONOMER, Dester_0402, MetaCyc_GHGF_414_MONOMER, Dester_0945, MetaCyc_GHGF_973_MONOMER, Dester_0605, MetaCyc_GHGF_628_MONOMER, Dester_1115, MetaCyc_GHGF_1147_MONOMER